Organism: Bos taurus
Category: Metabolite Pathway / Metabolic
Propagated by homology from SMP0017598

Description:
A triglyceride (TG, triacylglycerol, TAG, or triacylglyceride) is an ester derived from glycerol and three fatty acids. Triglycerides are the main constituents of body fat in humans and other animals, as well as vegetable fat. They are also present in the blood to enable the bidirectional transference of adipose fat and blood glucose from the liver, and are a major component of human skin oils. (Wikipedia) De novo biosynthesis of triglycerides is also known as the phosphatidic acid pathway, and it is mainly associated with the liver and adipose tissue. All membrane-localized enzymes are coloured dark green in the image. First, dihydroxyacetone phosphate (or glycerone phosphate) from glycolysis is used by the cytosolic enzyme glycerol-3-phosphate dehydrogenase [NAD(+)] to synthesize sn-glycerol 3-phosphate. Second, the mitochondrial outer membrane enzyme glycerol-3-phosphate acyltransferase esterifies an acyl-group to the sn-1 position of sn-glycerol 3-phosphate to form 1-acyl-sn-glycerol 3-phosphate (lysophosphatidic acid or LPA). The next three steps are localized to the endoplasmic reticulum membrane. The enzyme 1-acyl-sn-glycerol-3-phosphate acyltransferase converts LPA into phosphatidic acid (1,2-diacyl-sn-glycerol 3-phosphate) by esterifying an acyl-group to the sn-2 position of the glycerol backbone. Next, magnesium-dependent phosphatidate phosphatase catalyzes the conversion of phosphatidic acid into diacylglycerol. Last, the enzyme diacylglycerol O-acyltransferase synthesizes triacylglycerol from diacylglycerol and a fatty acyl-CoA.

Reactions among these elements:
1. Dihydroxyacetone phosphate + NADH => Glycerol 3-phosphate + NAD; enzyme: Glycerol-3-phosphate dehydrogenase [NAD(+)], cytoplasmic (GPD1)
2. Pentadecanoyl-CoA + Glycerol 3-phosphate => Coenzyme A + LysoPA(15:0/0:0); enzyme: Glycerol-3-phosphate acyltransferase (GNPAT), glycerol-3-phosphate acyltransferase
3. LysoPA(15:0/0:0) + Docosahexaenoyl-CoA => Coenzyme A + PA(15:0/22:6(4Z,7Z,10Z,13Z,16Z,19Z)); enzyme: 1-Acyl-sn-glycerol-3-phosphate acyltransferase (AGPAT1)
4. PA(15:0/22:6(4Z,7Z,10Z,13Z,16Z,19Z)) + Water => DG(15:0/22:6(4Z,7Z,10Z,13Z,16Z,19Z)/0:0) + Phosphate; enzyme: Phosphatidate phosphatase
5. DG(15:0/22:6(4Z,7Z,10Z,13Z,16Z,19Z)/0:0) + Gondoyl-CoA => TG(15:0/22:6(4Z,7Z,10Z,13Z,16Z,19Z)/20:1(11Z)) + Coenzyme A; enzyme: Diacylglycerol O-acyltransferase

Proteins:
Glycerol-3-phosphate dehydrogenase [NAD(+)], cytoplasmic (GPD1, Q5EA88)

Metabolites:
Coenzyme A; DG(15:0/22:6(4Z,7Z,10Z,13Z,16Z,19Z)/0:0); Dihydroxyacetone phosphate; Docosahexaenoyl-CoA; Glycerol 3-phosphate; Gondoyl-CoA; Hydrogen Ion; LysoPA(15:0/0:0); NAD; NADH; PA(15:0/22:6(4Z,7Z,10Z,13Z,16Z,19Z)); Pentadecanoyl-CoA; Phosphate; TG(15:0/22:6(4Z,7Z,10Z,13Z,16Z,19Z)/20:1(11Z)); Water

References:
PMID 16305752, PMID 16276094, PMID 11860120, PMID 19393038, PMID 11827942, PMID 12077321

Pathway: De Novo Triacylglycerol Biosynthesis TG(15:0/22:6(4Z,7Z,10Z,13Z,16Z,19Z)/20:1(11Z)) (SMP0151777)